Path2Models BMID000000141558: Nicotinate and nicotinamide metabolism
Organism: Neisseria lactamica (strain 020-06)
19 reactions and 21 genes.
The model assigns no subsystems; reactions are grouped by the KEGG pathway of their KEGG reaction, so a group may be only a fragment of its pathway. Arrows are two-way because the pipeline did not curate directions.

1. L-aspartate:oxygen oxidoreductase, EC 1.4.3.16
   H(+) + hydrogen peroxide + Iminoaspartate <=> dioxygen + L-aspartate(1-)  (intracellular)
   Genes: NLA_4450 or MetaCyc_GJ91_466_MONOMER

2. L-aspartate:NADP+ oxidoreductase (deaminating), EC 1.4.1.21
   H(+) + H(+) + Iminoaspartate + NADPH <=> L-aspartate(1-) + NADP(+)  (intracellular)
   Genes: NLA_4450

3. L-aspartate:NAD+ oxidoreductase (deaminating), EC 1.4.1.21
   H(+) + H(+) + NADH(2-) + Iminoaspartate <=> L-aspartate(1-) + NAD(+)  (intracellular)
   Genes: NLA_4450

4. deamido-NAD+:ammonia ligase (AMP-forming), EC 6.3.1.5, 6.3.5.1
   H(+) + diphosphate(3-) + AMP + NAD(+) <=> NH4(+) + ATP + deamido-NAD(2-)  (intracellular)
   Genes: NLA_12060 or MetaCyc_GJ91_1234_MONOMER

5. ATP:nicotinamide-nucleotide adenylyltransferase, EC 2.7.7.1, 2.7.7.18
   H(+) + nicotinate beta-D-ribonucleotide + ATP <=> diphosphate(3-) + deamido-NAD(2-)  (intracellular)
   Genes: NLA_3530 or MetaCyc_GJ91_367_MONOMER

6. Deamido-NAD+:L-glutamine amido-ligase (AMP-forming), EC 6.3.1.5, 6.3.5.1
   H2O + ATP + deamido-NAD(2-) + L-glutamine zwitterion <=> H(+) + diphosphate(3-) + AMP + NAD(+) + L-glutamate  (intracellular)
   Genes: NLA_12060 or MetaCyc_GJ91_1234_MONOMER

7. ATP:nicotinamide-nucleotide adenylyltransferase, EC 2.7.7.1, 2.7.7.18
   H(+) + ATP + beta-nicotinamide D-ribonucleotide <=> diphosphate(3-) + NAD(+)  (intracellular)
   Genes: NLA_3530

8. ATP:NAD+ 2'-phosphotransferase, EC 2.7.1.23
   H(+) + NADP(+) + ADP <=> ATP + NAD(+)  (intracellular)
   Genes: NLA_14230 or NLA_5130 or NLA_5150 or MetaCyc_GJ91_1453_MONOMER

9. NADPH:NAD+ oxidoreductase, EC 1.6.1.1, 1.6.1.2
   NADPH + NAD(+) <=> NADH(2-) + NADP(+)  (intracellular)
   Genes: NLA_5130 or NLA_5150 or NLA_14230 or MetaCyc_GJ91_537_MONOMER or MetaCyc_GJ91_539_MONOMER

10. NAD nucleosidase, mitochondrial, EC 3.2.2.5, 3.2.2.6, 3.5.1.-
   H2O + NAD(+) <=> H(+) + nicotinamide + ADP-D-ribose  (intracellular)

11. Nicotinamide amidohydrolase, EC 3.5.1.19
   H2O + nicotinamide <=> NH4(+) + nicotinate  (intracellular)
   Genes: NLA_20490 or MetaCyc_GJ91_2074_MONOMER

12. Nicotinate D-ribonucleotide:diphosphate phosphoribosyltransferase, EC 2.4.2.11
   H(+) + nicotinate + 5-phosphoribosyl diphosphate <=> diphosphate(3-) + nicotinate beta-D-ribonucleotide  (intracellular)
   Genes: NLA_7740 or MetaCyc_GJ91_809_MONOMER

13. Nicotinate-nucleotide:pyrophosphate phosphoribosyltransferase (carboxylating), EC 2.4.2.19
   2 H(+) + 5-phosphoribosyl diphosphate + quinolinate(2-) <=> diphosphate(3-) + CO(2) + nicotinate beta-D-ribonucleotide  (intracellular)
   Genes: NLA_4480 or MetaCyc_GJ91_469_MONOMER

14. Nicotinate D-ribonucleotide phosphohydrolase, EC 3.1.3.5
   nicotinate beta-D-ribonucleotide + H2O <=> beta-D-ribosylnicotinate + phosphate  (intracellular)
   Genes: NLA_7890

15. Nicotinamide-D-ribonucleotide amidohydrolase, EC 3.5.1.42
   H2O + beta-nicotinamide D-ribonucleotide <=> NH4(+) + nicotinate beta-D-ribonucleotide  (intracellular)

16. Nicotinamide D-ribonucleotide phosphoribohydrolase, EC 3.2.2.14
   H2O + beta-nicotinamide D-ribonucleotide <=> H(+) + nicotinamide + D-ribose 5-phosphate  (intracellular)

17. NAD+ phosphohydrolase, EC 3.6.1.22, 3.6.1.9, 6.5.1.2
   H2O + NAD(+) <=> 2 H(+) + AMP + beta-nicotinamide D-ribonucleotide  (intracellular)

18. Nicotinamide ribonucleotide phosphohydrolase, EC 3.1.3.5
   H2O + beta-nicotinamide D-ribonucleotide <=> beta-nicotinamide D-riboside + phosphate  (intracellular)
   Genes: NLA_7890

19. glycerone phosphate:iminosuccinate alkyltransferase (cyclizing), EC 2.5.1.72
   Iminoaspartate + glycerone phosphate <=> 2 H2O + quinolinate(2-) + phosphate  (intracellular)
   Genes: NLA_4460 or MetaCyc_GJ91_467_MONOMER

Genes: NLA_4450, MetaCyc_GJ91_466_MONOMER, NLA_4460, MetaCyc_GJ91_467_MONOMER, NLA_4480, MetaCyc_GJ91_469_MONOMER, NLA_7890, NLA_3530, MetaCyc_GJ91_367_MONOMER, NLA_12060, MetaCyc_GJ91_1234_MONOMER, NLA_7740, MetaCyc_GJ91_809_MONOMER, NLA_20490, MetaCyc_GJ91_2074_MONOMER, NLA_14230, NLA_5130, NLA_5150, MetaCyc_GJ91_1453_MONOMER, MetaCyc_GJ91_537_MONOMER, MetaCyc_GJ91_539_MONOMER